metabat1.59 (gzampieri/syntrophy): genome-scale metabolic model of an organism or community that the file does not name
File metabat1.59.xml in the GitHub repository gzampieri/syntrophy.
gapseq version: 1.2 5a8e9859; Sequence DB md5sum: 748b938 (2023-02-15, Archaea)

The model has 964 reactions, 921 metabolites and 300 genes. Metabolites by compartment: cytosol 818, extracellular space 102, periplasm 1.
The model file names no subsystems; reactions are grouped by the subsystem or pathway that their identifiers have in BiGG, VMH, KEGG or MetaCyc, so a group may be only a fragment of its pathway.

Subsystems (reactions, genes):
- Reactions with no subsystem: 130, 68
- Exchange and demand reactions: 99, 0
- Transport: 85, 24
- Purine metabolism: 60, 27
- Pyrimidine metabolism: 45, 19
- Porphyrin and chlorophyll metabolism: 34, 22
- Methane metabolism: 33, 38
- Arginine and proline metabolism: 22, 10
- Aminoacyl-tRNA biosynthesis: 21, 18
- Phenylalanine, tyrosine and tryptophan biosynthesis: 19, 16
- Glycolysis / Gluconeogenesis: 17, 15
- Citrate cycle (TCA cycle): 17, 10
- Transport, extracellular: 16, 2
- Valine, leucine and isoleucine biosynthesis: 15, 13
- Pantothenate and CoA biosynthesis: 13, 11
- Riboflavin metabolism: 13, 9
- Nicotinate and nicotinamide metabolism: 13, 4
- Glycine, serine and threonine metabolism: 13, 9
- Alanine, aspartate and glutamate metabolism: 12, 16
- Histidine metabolism: 12, 9
- Cysteine and methionine metabolism: 11, 7
- Pentose phosphate pathway: 11, 5
- Terpenoid backbone biosynthesis: 10, 5
- Lysine biosynthesis: 9, 12
- Streptomycin biosynthesis: 9, 9
- Folate biosynthesis: 9, 4
- Drug metabolism - other enzymes: 8, 6
- tetrahydromethanopterin biosynthesis: 8, 2
- Tyrosine metabolism: 7, 2
- Fatty acid elongation: 7, 1
- Pyruvate metabolism: 6, 5
- Thiamine metabolism: 6, 6
- Glycerophospholipid metabolism: 6, 4
- Valine, leucine and isoleucine degradation: 5, 3
- Amino sugar and nucleotide sugar metabolism: 4, 4
- Tryptophan metabolism: 4, 2
- Propanoate metabolism: 4, 3
- Glyoxylate and dicarboxylate metabolism: 4, 1
- Chloroalkane and chloroalkene degradation: 4, 5
- Inorganic Ion Transport and Metabolism: 4, 3
- factor 430 biosynthesis: 4, 5
- Butanoate metabolism: 3, 4
- Glutathione metabolism: 3, 1
- Phenylalanine metabolism: 3, 2
- Inositol phosphate metabolism: 3, 2
- Fructose and mannose metabolism: 3, 4
- Carbon fixation pathways in prokaryotes: 3, 3
- alpha-Linolenic acid metabolism: 3, 1
- Nucleotide Salvage Pathway: 3, 1
- octane oxidation: 3, 2
- Drug metabolism - cytochrome P450: 3, 0
- Transport, Outer Membrane Porin: 3, 0
- Pentose and glucuronate interconversions: 2, 2
- beta-Alanine metabolism: 2, 2
- Ubiquinone and other terpenoid-quinone biosynthesis: 2, 2
- Glycerolipid metabolism: 2, 1
- Carbon fixation in photosynthetic organisms: 2, 1
- Naphthalene degradation: 2, 0
- adenosylcobalamin biosynthesis II (aerobic): 2, 1
- Transport, Inner Membrane: 2, 1
- Transport, chloroplast: 2, 5
- long-chain fatty acid activation: 2, 1
- Nitrogen metabolism: 2, 4
- Biosynthesis of unsaturated fatty acids: 2, 1
- Geraniol degradation: 2, 1
- superpathway of chorismate metabolism: 2, 1
- superpathway of branched chain amino acid biosynthesis: 2, 1
- Nucleotide Metabolism: 2, 1
- aerobic respiration I (cytochrome c): 2, 1
- factor 420 biosynthesis: 2, 2
- Threonine and Lysine Metabolism: 2, 0
- Vitamins & Cofactor Biosynthesis: 2, 0
- coenzyme M biosynthesis I: 2, 0
- 5-hydroxybenzimidazolyl adenosylcobamide biosynthesis from adenosylcobinamide-GDP: 2, 0
- Fatty Acid Degradation: 1, 1
- Galactose metabolism: 1, 1
- beta-alanine biosynthesis II: 1, 2
- Alternate Carbon Metabolism: 1, 1
- Fatty acid biosynthesis: 1, 1
- Citric Acid Cycle: 1, 1
- D-Glutamine and D-glutamate metabolism: 1, 3
- Synthesis and degradation of ketone bodies: 1, 0
- Retinol metabolism: 1, 0
- L-lysine biosynthesis I: 1, 1
- Nucleotides and nucleic acids: 1, 1
- C5-Branched dibasic acid metabolism: 1, 2
- Amino acids and related molecules: 1, 1
- Ascorbate and aldarate metabolism: 1, 1
- Aminobenzoate degradation: 1, 1
- Lysine degradation: 1, 1
- L-isoleucine degradation II: 1, 0
- Selenoamino acid metabolism: 1, 1
- Vitamin B6 metabolism: 1, 1
- Ethylbenzene degradation: 1, 1
- L-leucine degradation III: 1, 0
- Vitamins and Cofactor Biosynthesis: 1, 1
- Limonene and pinene degradation: 1, 1
- Metabolism of xenobiotics by cytochrome P450: 1, 0
- arsenic detoxification (mammals): 1, 0
- glycerol degradation I: 1, 0
- molybdenum cofactor biosynthesis: 1, 1
- hydrogen oxidation II (aerobic, NAD): 1, 4
- N-Glycan biosynthesis: 1, 1
- UREA CYCLE: 1, 2
- tRNA charging: 1, 1
- pyruvate to cytochrome bo oxidase electron transfer: 1, 3
- superpathway of fatty acid biosynthesis II (plant): 1, 1
- fatty acid salvage: 1, 1
- Oxidative Phosphorylation: 1, 1
- oleate biosynthesis I (plants): 1, 1
- arsenic detoxification (plants): 1, 1
- Starch and sucrose metabolism: 1, 1
- Selenocompound metabolism: 1, 1
- 3-dehydroquinate biosynthesis II (archaea): 1, 1
- diethylphosphate degradation: 1, 1
- thiazole component of thiamine diphosphate biosynthesis I: 1, 1
- thiazole biosynthesis I (facultative anaerobic bacteria): 1, 1
- 5'-deoxyadenosine degradation I: 1, 1
- coenzyme B/coenzyme M regeneration IV (H2-dependent): 1, 3
- coenzyme B/coenzyme M regeneration III (coenzyme F420-dependent): 1, 2
- coenzyme B/coenzyme M regeneration II (ferredoxin-dependent): 1, 2
- coenzyme B/coenzyme M regeneration V (formate-dependent): 1, 2
- Tropane, piperidine and pyridine alkaloid biosynthesis: 1, 0
- One carbon pool by folate: 1, 0
- Cofactor and Prosthetic Group Biosynthesis: 1, 0
- superpathway of purine nucleotides de novo biosynthesis II: 1, 0
- Glycine and Serine Metabolism: 1, 0
- Lipid & Cell Wall Metabolism: 1, 0
- Sulfur metabolism: 1, 0
- 5,6-dimethylbenzimidazole biosynthesis II (anaerobic): 1, 0
- Transport, Nuclear: 1, 0
- Transport, Mitochondrial: 1, 0

Biomass reaction Archaeal biomass reaction: 24.3315 H2O + 30.2005 ATP + 0.00206377 NAD + 0.000938079 AMP + 9.38079e-05 NADP + 0.36112 L-Glutamate + 0.000375231 NADPH + 0.36112 L-Glutamine + 4.69039e-05 CoA + 0.15872 UTP + 0.157033 L-Methionine + 9.38079e-05 NADH + 9.38079e-05 Acetyl-CoA + 0.236855 GTP + 0.205221 L-Aspartate + 0.370191 L-Alanine + 0.566341 Glycine + 4.69039e-05 Succinyl-CoA + 0.447857 L-Lysine + 0.26758 L-Arginine + 0.146995 CTP + 0.299894 L-Serine + 0.222795 L-Proline + 0.0753987 L-Tryptophan + 0.24377 L-Phenylalanine + 0.153632 L-Tyrosine + 0.0788002 L-Cysteine + 9.38079e-05 Tetrahydrofolate + 0.480738 L-Leucine + 0.039251 dATP + 0.113382 L-Histidine + 0.425748 L-Valine + 0.25851 L-Threonine + 0.0254954 dGTP + 0.039251 TTP + 0.374159 L-Isoleucine + 0.0254954 dCTP + 0.0193244 CoM + 0.000750463 Coenzyme F420 + 0.000469039 HTP + 0.205221 L-Asparagine + 0.00244823 2,3-O-phytanyl-sn-glycero-1-phospho-myo-inositol + 0.0245777 Putrescine + 0.00187616 Factor F430 + 0.00440897 Homospermidine + 2.3452e-05 coenzyme F390 (adenosine) + 2.3452e-05 coenzyme F390 (guanosine) + 0.0221387 tetrahydrosarcinapterin + 0.00440897 Coalpha-[alpha-(5-hydroxybenzimidazolyl)]-Cobeta-adenosylcobamide + 0.00244823 2-O-(3’-hydroxy)phytanyl-3-O-phytanyl-sn-glycero-l-phosphoethanolamine + 0.0091582 2-O-(3’-hydroxy)phytanyl-3-O-phytanyl-sn-glycerol-1-phospho-3’’-sn-glycerol + 0.0122412 2-O-(3'-hydroxyl)phytanyl-3-O-phytanyl-sn-glycero-1-phospho-myo-inositol + 0.0104277 2-O-(3’-hydroxy)phytanyl-3-O-phytanyl-sn-glycero-l-phosphoserine + 0.000634726 2,3-O-phytanyl-sn-glycero-1-phosphoethanolamine + 0.000634726 2,3-di-O-phytanyl-sn-glycerol-1-phospho-3’-sn-glycerol + 0.00117878 2,3-O-phytanyl-sn-glycero-1-phosphoserine + 0.0146894 glucosaminyl archaetidyl-myo-inositol + 0.00120667 Glycogen => 30 H+ + 29.9981 ADP + 30 Phosphate + 0.868838 PPi + Biomass